alpha-Linolenic acid metabolism in Helicobacter pylori Shi112
Subsystem of Path2Models BMID000000142699, a genome-scale metabolic model of Helicobacter pylori Shi112. It holds 2 reactions and 1 gene.
The model assigns no subsystems; reactions are grouped by the KEGG pathway of their KEGG reaction, so a group may be only a fragment of its pathway. Arrows are two-way because the pipeline did not curate directions.

1. R07859 (MNXR48832_i), EC 3.1.1.4
   alpha-linolenate + 1-acylglycerophosphocholine <=> a 1,2-diacyl-sn-glycero-3-phosphocholine + H2O  (intracellular)
   Genes: HPSH112_04550
   KEGG R07859

2. R07860 (MNXR60536_i), EC 3.1.1.32
   2-acylglycerophosphocholine + alpha-linolenate <=> a 1,2-diacyl-sn-glycero-3-phosphocholine + H2O  (intracellular)
   Genes: HPSH112_04550
   KEGG R07860